Chloroalkane and chloroalkene degradation in Cupriavidus necator (strain ATCC 43291 / DSM 13513 / N-1)
Subsystem of Path2Models BMID000000140972, a genome-scale metabolic model of Cupriavidus necator (strain ATCC 43291 / DSM 13513 / N-1). It holds 10 reactions and 28 genes.
The model assigns no subsystems; reactions are grouped by the KEGG pathway of their KEGG reaction, so a group may be only a fragment of its pathway. Arrows are two-way because the pipeline did not curate directions.

reaction | equation | compartment | EC | gene rule | PMID
MNXR9912_i: Chloroacetic acid halidohydrolase | H(+) + glycolate + Cl(-) <-> chloroacetate + H2O | intracellular | 3.8.1.10, 3.8.1.2, 3.8.1.3, 3.8.1.9 | CNE_RS00935 or CNE_RS08380 or CNE_RS10350 or MetaCyc_GH0Z_199_MONOMER or MetaCyc_GH0Z_1718_MONOMER or MetaCyc_GH0Z_2127_MONOMER | -
MNXR16009_i: Chloroacetaldehyde:NAD+ oxidoreductase | 2 H(+) + NADH(2-) + chloroacetate <-> chloroacetaldehyde + H2O + NAD(+) | intracellular | 1.2.1.-, 1.2.1.3 | CNE_RS03660 or CNE_RS08375 or amaB or CNE_RS27035 or adh or CNE_RS32935 or CNE_RS33505 | -
MNXR59819_i: 2-chloroethanol:cytochrome c oxidoreductase | 2 H(+) + chloroacetaldehyde + 2 ferrocytochrome c <-> 2 ferricytochrome c + 2-chloroethanol | intracellular | 1.1.2.8 | CNE_RS09095 or CNE_RS23020 or CNE_RS32125 | -
MNXR61041_i: 2-chloroethanol:cytochrome c oxidoreductase | 2 H(+) + 2 a reduced cytochrome cL + chloroacetaldehyde <-> 2-chloroethanol + 2 Cytochrome cL | intracellular | 1.1.2.7 | CNE_RS09095 or CNE_RS23020 or CNE_RS32125 | -
MNXR15972_i: trans-3-Chloro-2-propene-1-ol:NAD+ oxidoreductase | H(+) + NADH(2-) + trans-3-Chloroallyl aldehyde <-> 3-chloroprop-2-en-1-ol + NAD(+) | intracellular | 1.1.1.1 | CNE_RS00095 or CNE_RS08690 or CNE_RS23780 or mdh or CNE_RS24720 or CNE_RS35780 | -
MNXR15973_i: cis-3-chloro-2-propene-1-ol:NAD+ oxidoreductase | H(+) + NADH(2-) + cis-3-Chloroallyl aldehyde <-> cis-3-chloroprop-2-en-1-ol + NAD(+) | intracellular | 1.1.1.1 | CNE_RS00095 or CNE_RS08690 or CNE_RS23780 or mdh or CNE_RS24720 or CNE_RS35780 | -
MNXR61047_i: toluene dioxygenase | 4 H(+) + 3 Cl(-) + glyoxylate + NAD(+) <-> H(+) + NADH(2-) + trichloroethene + H2O + dioxygen | intracellular | 1.14.12.11 | CNE_RS07970 or CNE_RS07975 or CNE_RS21775 or CNE_RS25465 or CNE_BB1p02290 or CNE_RS40350 | -
MNXR61048_i: toluene dioxygenase | 5 H(+) + 2 formate + 3 Cl(-) + NAD(+) <-> H(+) + NADH(2-) + trichloroethene + 2 H2O + dioxygen | intracellular | 1.14.12.11 | CNE_RS07970 or CNE_RS07975 or CNE_RS21775 or CNE_RS25465 or CNE_BB1p02290 or CNE_RS40350 | -
MNXR15975_i: R05237 | H2O + trans-3-Chloroallyl aldehyde <-> 2 H(+) + 3-chloroacrylate | intracellular | 1.2.1.3 | CNE_RS03660 or CNE_RS08375 or amaB or CNE_RS27035 or adh or CNE_RS32935 or CNE_RS33505 | -
MNXR59811_i: R05238 | H2O + cis-3-Chloroallyl aldehyde <-> 2 H(+) + cis-3-Chloroacrylic acid | intracellular | 1.2.1.3 | CNE_RS03660 or CNE_RS08375 or amaB or CNE_RS27035 or adh or CNE_RS32935 or CNE_RS33505 | -